Transport in Collinsella sp. TF06-26
Subsystem of 2018038.0 (lanl/friendlyNets), a genome-scale metabolic model of Collinsella sp. TF06-26. It holds 75 reactions and 86 genes.
The model file names no subsystems; reactions are grouped by the subsystem or pathway that their identifiers have in BiGG, VMH, KEGG or MetaCyc, so a group may be only a fragment of its pathway.

- Pb [cytosol] + H2O [cytosol] + ATP [cytosol] → Pb [extracellular space] + ADP [cytosol] + Phosphate [cytosol] + H+ [cytosol]. Lead (Pb+2) ABC transporter, encoded by WP_199408729.1 or WP_089572199.1 or WP_233502839.1.
- PPi [cytosol] + H+ [cytosol] → PPi [extracellular space] + H+ [extracellular space]. phosphate ABC transporter permease protein, encoded by WP_055251696.1.
- Salicin [extracellular space] + Phosphoenolpyruvate [cytosol] ⇌ Salicin-6P [cytosol] + Pyruvate [cytosol]. salicin transport via PEP:Pyr PTS, encoded by WP_089571762.1 and (WP_022094632.1 or WP_089573338.1 or WP_089573527.1).
- GLUM [extracellular space] + Phosphoenolpyruvate [cytosol] ⇌ D-Glucosamine phosphate [cytosol] + Pyruvate [cytosol]. D-glucosamine transport via PEP:Pyr PTS, encoded by WP_089571762.1.
- D-Fructose [extracellular space] + Phosphoenolpyruvate [cytosol] ⇌ D-fructose-1-phosphate [cytosol] + Pyruvate [cytosol]. D-fructose transport via PEP:Pyr PTS, encoded by WP_089573499.1 or WP_089573499.1 or (WP_089571762.1 and WP_089573499.1).
- D-Mannitol [extracellular space] + Phosphoenolpyruvate [cytosol] ⇌ D-mannitol-1-phosphate [cytosol] + Pyruvate [cytosol]. mannitol transport via PEP:Pyr PTS, encoded by WP_089571762.1.
- Maltose [extracellular space] + Phosphoenolpyruvate [cytosol] ⇌ maltose-6-phosphate [cytosol] + Pyruvate [cytosol]. maltose transport via PEP:Pyr PTS, encoded by WP_089573619.1 or WP_089573619.1 or WP_089573126.1 or WP_089572192.1 or WP_089573124.1 or WP_089571762.1 or WP_089573126.1 or WP_089572192.1 or WP_089573124.1.
- Sucrose [extracellular space] + Phosphoenolpyruvate [cytosol] ⇌ 6-Phosphosucrose [cytosol] + Pyruvate [cytosol]. sucrose transport via PEP:Pyr PTS, encoded by WP_089571762.1.
- Dulcose [extracellular space] + Phosphoenolpyruvate [cytosol] ⇌ Galactitol 1-phosphate [cytosol] + Pyruvate [cytosol]. Galactitol transport via PEP:Pyr PTS, encoded by WP_089571762.1.
- N-Acetyl-D-glucosamine [extracellular space] + Phosphoenolpyruvate [cytosol] ⇌ Pyruvate [cytosol] + N-Acetyl-D-glucosamine 6-phosphate [cytosol]. N-Acetyl-D-glucosamine transport via PEP:Pyr PTS, encoded by WP_089571762.1.
- Ursin [extracellular space] + Phosphoenolpyruvate [cytosol] ⇌ Arbutin-6P [cytosol] + Pyruvate [cytosol]. arbutin transport via PEP:Pyr PTS, encoded by WP_089571762.1 and (WP_022094632.1 or WP_089573338.1 or WP_089573527.1).
- LACT [extracellular space] + Phosphoenolpyruvate [cytosol] ⇌ Lactose-6-phosphate [cytosol] + Pyruvate [cytosol]. Lactose transport via PEP:Pyr PTS, encoded by WP_089572389.1 or WP_089572389.1 or WP_089572387.1.
- Phosphoenolpyruvate [cytosol] + D-Fructose [extracellular space] ⇌ Pyruvate [cytosol] + D-fructose-6-phosphate [cytosol]. Fructose transport via PEP:Pyr PTS (f6p generating) (periplasm), encoded by WP_089572604.1 or WP_089572606.1 or WP_089572605.1 or WP_089572603.1.
- Sorbitol [extracellular space] + Phosphoenolpyruvate [cytosol] ⇌ Sorbitol 6-phosphate [cytosol] + Pyruvate [cytosol]. D-sorbitol transport via PEP:Pyr PTS (periplasm), encoded by WP_089571762.1.
- D-Mannose [extracellular space] + Phosphoenolpyruvate [cytosol] ⇌ D-mannose-6-phosphate [cytosol] + Pyruvate [cytosol]. D-mannose transport via PEP:Pyr PTS, encoded by WP_089573286.1 or WP_006235136.1 or WP_089573274.1 or WP_089573275.1 or WP_089573275.1 or WP_089572476.1 or WP_158551210.1 or WP_055251948.1 or WP_089573273.1 or WP_055252122.1 or (WP_089571762.1 and WP_089572478.1) or WP_055251942.1 or WP_089572604.1 or WP_089572606.1 or WP_089572605.1 or WP_089572603.1.
- D-Glucose [extracellular space] + Phosphoenolpyruvate [cytosol] ⇌ Pyruvate [cytosol] + D-glucose-6-phosphate [cytosol]. D-glucose transport via PEP:Pyr PTS, encoded by WP_022094575.1 or WP_089571762.1 or WP_089573126.1 or WP_089572192.1 or WP_089573124.1 or WP_089573126.1 or WP_089572192.1 or WP_089573124.1.
- TRHL [extracellular space] + Phosphoenolpyruvate [cytosol] ⇌ Trehalose 6-phosphate [cytosol] + Pyruvate [cytosol]. trehalose transport via PEP:Pyr PTS, encoded by WP_089571762.1.
- CELB [extracellular space] + Phosphoenolpyruvate [cytosol] ⇌ Pyruvate [cytosol] + cellobiose 6-phoshate [cytosol]. cellobiose transport via PEP:Pyr PTS, encoded by WP_089572594.1 or WP_089572593.1 or WP_089572595.1.
- Cd2+ [cytosol] + H2O [cytosol] + ATP [cytosol] → Cd2+ [extracellular space] + ADP [cytosol] + Phosphate [cytosol] + H+ [cytosol]. Cadmium-translocating P-type ATPase (EC 3.6.3.3, 3.6.3.46, 3.A.3.-.-), encoded by WP_199408729.1 or WP_089572199.1 or WP_233502839.1.
- Cbl [extracellular space] + H2O [cytosol] + ATP [cytosol] → Cbl [cytosol] + ADP [cytosol] + Phosphate [cytosol] + H+ [cytosol]. Cob(1)alamin transport via ABC system (periplasm) (EC 3.6.3.33), encoded by WP_089571773.1 or WP_089571770.1 or WP_143759189.1.
- L-Leucine [extracellular space] + H2O [cytosol] + ATP [cytosol] → L-Leucine [cytosol] + ADP [cytosol] + Phosphate [cytosol] + H+ [cytosol]. nonpolar-amino-acid-transporting ATPase (EC 3.6.3.22), encoded by WP_089573309.1 or WP_089573311.1 or WP_089573310.1 or WP_006234438.1 or WP_089573308.1 or WP_089573307.1.
- Cys-Gly [extracellular space] + H2O [cytosol] + ATP [cytosol] → Cys-Gly [cytosol] + ADP [cytosol] + Phosphate [cytosol] + H+ [cytosol]. oligopeptide-transporting ATPase (EC 3.6.3.23, 3.A.1.5.-), encoded by WP_089572954.1.
- NH3 [extracellular space] ⇌ NH3 [cytosol]. Ammonia transport via diffusion, encoded by WP_089572300.1.
- L-Arginine [extracellular space] + Ornithine [cytosol] ⇌ Ornithine [extracellular space] + L-Arginine [cytosol]. arginine/ornithine antiporter (periplasm), encoded by WP_089571574.1.
- Ni2+ [extracellular space] + H2O [cytosol] + ATP [cytosol] → Ni2+ [cytosol] + ADP [cytosol] + Phosphate [cytosol] + H+ [cytosol]. nickel transport via ABC system (EC 3.6.3.24, 7.2.2.i), encoded by WP_055251823.1 or WP_089573612.1 or WP_035138893.1.
- K+ [extracellular space] + H+ [extracellular space] ⇌ K+ [cytosol] + H+ [cytosol]. potassium irreversible transport via proton symporter (EC 2.A.37.-.-), encoded by WP_089573158.1 or WP_233502844.1.
- Phosphate [extracellular space] + H2O [cytosol] + ATP [cytosol] → ADP [cytosol] + 2 Phosphate [cytosol] + H+ [cytosol]. phosphate-transporting ATPase (EC 3.6.3.27, 3.A.1.7.-, 7.3.2.1), encoded by WP_199408744.1 or WP_089572089.1 or WP_089571588.1 or WP_089573473.1 or WP_089572340.1 or WP_089572857.1 or WP_199408730.1 or WP_055251684.1 or WP_089571587.1 or WP_089572093.1 or WP_089571586.1 or WP_089572095.1.
- 2-keto-3-deoxygluconate [extracellular space] + H+ [extracellular space] ⇌ H+ [cytosol] + 2-keto-3-deoxygluconate [cytosol]. 2-dehydro-3-deoxy-D-gluconate transport via proton symport, reversible, encoded by WP_089572356.1 or WP_089573317.1.
- Gly-Cys [extracellular space] + H2O [cytosol] + ATP [cytosol] → ADP [cytosol] + Phosphate [cytosol] + H+ [cytosol] + Gly-Cys [cytosol]. Gly-Cys ABC transporters (EC 3.A.1.5.-), encoded by WP_089572956.1 or WP_089572958.1.
- XAN [extracellular space] + H+ [extracellular space] ⇌ H+ [cytosol] + XAN [cytosol]. Xanthine ion-coupled transport (EC 2.A.40.-.-), encoded by WP_089572468.1.
- Riboflavin [extracellular space] + H+ [extracellular space] ⇌ H+ [cytosol] + Riboflavin [cytosol]. riboflavin transport in via proton symport, encoded by WP_055252299.1.
- Fe2+ [cytosol] ⇌ Fe2+ [extracellular space]. iron (II) transport via diffusion (extracellular to periplasm), encoded by WP_089572506.1 or WP_089573222.1.
- H2O [cytosol] + ATP [cytosol] + Maltose [extracellular space] → ADP [cytosol] + Phosphate [cytosol] + H+ [cytosol] + Maltose [cytosol]. Maltose-ABC transport (EC 3.6.3.18, 3.6.3.19, 3.A.1.1.-), encoded by WP_055252174.1 or WP_089573621.1.
- Phosphate [cytosol] + H+ [cytosol] → Phosphate [extracellular space] + H+ [extracellular space]. Inorganic phosphate transporter (EC 2.A.20.-.-), encoded by WP_055251696.1.
- L-Tryptophan [extracellular space] + H+ [extracellular space] ⇌ L-Tryptophan [cytosol] + H+ [cytosol]. L-tryptophan transport in via proton symport (EC 2.A.3.1.-), encoded by WP_089573070.1.
- Formate [extracellular space] + H+ [extracellular space] ⇌ Formate [cytosol] + H+ [cytosol]. formate transport in via proton symport, encoded by WP_089571639.1.
- Formate [cytosol] + 3 H+ [cytosol] + Ubiquinone-8 [cytosol] → CO2 [cytosol] + 2 H+ [extracellular space] + Ubiquinol-8 [cytosol]. formate dehydrogenase (quinone-8: 2 protons) (EC 1.2.2.1), encoded by WP_229077181.1.
- Na+ [extracellular space] + H+ [cytosol] ⇌ Na+ [cytosol] + H+ [extracellular space]. Proton sodium antiport, encoded by WP_089572058.1 or WP_089572058.1 or WP_089572425.1.
- Mn2+ [extracellular space] + H+ [extracellular space] → Mn2+ [cytosol] + H+ [cytosol]. manganese transport in via proton symport (EC 2.A.55.-.-), encoded by WP_089572217.1 or WP_089573486.1.
- Nitrate [cytosol] + 2 H+ [cytosol] + Ubiquinol-8 [cytosol] → Nitrite [cytosol] + H2O [cytosol] + 2 H+ [extracellular space] + Ubiquinone-8 [cytosol]. Nitrate reductase (Ubiquinol-8) (periplasm) (EC 1.7.99.4), encoded by WP_246824570.1.
- Cytochrome-C-red [cytosol] + 3 H+ [extracellular space] + Nitrate [cytosol] ⇌ Cytochrome-C-ox [cytosol] + H2O [cytosol] + Nitrite [cytosol]. Nitrate reductase cytochrome-c type (2 protons translocated), encoded by WP_246824570.1.
- Hg2+ [cytosol] + H2O [cytosol] + ATP [cytosol] → Hg2+ [extracellular space] + ADP [cytosol] + Phosphate [cytosol] + H+ [cytosol]. Mercury (Hg+2) ABC transporter (periplasm), encoded by WP_199408729.1 or WP_089572199.1 or WP_233502839.1.
- L-Isoleucine [extracellular space] + H2O [cytosol] + ATP [cytosol] → ADP [cytosol] + Phosphate [cytosol] + H+ [cytosol] + L-Isoleucine [cytosol]. nonpolar-amino-acid-transporting ATPase (EC 3.6.3.22), encoded by WP_089573311.1 or WP_089573310.1 or WP_006234438.1 or WP_089573308.1 or WP_089573307.1 or WP_089573309.1.
- BIOT [extracellular space] + H2O [cytosol] + ATP [cytosol] → ADP [cytosol] + Phosphate [cytosol] + H+ [cytosol] + BIOT [cytosol]. Biotin ABC transporter, encoded by WP_233502835.1 or WP_199408734.1.
- Vitamin B12 [extracellular space] + H2O [cytosol] + ATP [cytosol] → Vitamin B12 [cytosol] + ADP [cytosol] + Phosphate [cytosol] + H+ [cytosol]. Vitamin ABC transport, encoded by WP_089571773.1 or WP_089571770.1 or WP_143759189.1.
- Uracil [extracellular space] + H+ [extracellular space] ⇌ H+ [cytosol] + Uracil [cytosol]. Uracil permease (EC 2.A.40.-.-), encoded by WP_089572925.1.
- L-Glutamine [extracellular space] + H2O [cytosol] + ATP [cytosol] → ADP [cytosol] + Phosphate [cytosol] + L-Glutamine [cytosol] + H+ [cytosol]. ATP phosphohydrolase (polar-amino-acid-importing) (EC 3.6.3.21, 7.4.2.1), encoded by WP_089572306.1.
- L-Valine [extracellular space] + H2O [cytosol] + ATP [cytosol] → ADP [cytosol] + Phosphate [cytosol] + H+ [cytosol] + L-Valine [cytosol]. nonpolar-amino-acid-transporting ATPase (EC 3.6.3.22), encoded by WP_089573311.1 or WP_089573310.1 or WP_006234438.1 or WP_089573308.1 or WP_089573307.1 or WP_089573309.1.
- Calomide [extracellular space] + H2O [cytosol] + ATP [cytosol] → ADP [cytosol] + Phosphate [cytosol] + H+ [cytosol] + Calomide [cytosol]. Adenosylcobalamin transport via ABC system (periplasm) (EC 3.6.3.33), encoded by WP_143759189.1 or WP_089571773.1 or WP_089571770.1.
- Ala-Ala [extracellular space] + H2O [cytosol] + ATP [cytosol] → ADP [cytosol] + Phosphate [cytosol] + H+ [cytosol] + Ala-Ala [cytosol]. D-alanyl-D-alanine (DalaDala) transport via ABC system (periplasm) (EC 3.6.3.23), encoded by WP_089572954.1.
- H2O [cytosol] → H2O [extracellular space]. H2Ot5, no gene assigned.
- Mg [extracellular space] + H2O [cytosol] + ATP [cytosol] → Mg [cytosol] + ADP [cytosol] + Phosphate [cytosol] + H+ [cytosol]. Mg2+-importing ATPase (EC 3.6.3.2, 7.2.2.m), no gene assigned.
- fe3 [extracellular space] + H2O [cytosol] + ATP [cytosol] → fe3 [cytosol] + ADP [cytosol] + Phosphate [cytosol] + H+ [cytosol]. ATP phosphohydrolase (ferric-ion-transporting) (EC 3.6.3.30, 7.2.2.e), no gene assigned.
- O2 [extracellular space] ⇌ O2 [cytosol]. O2 transport via diffusion, no gene assigned.
- CO2 [extracellular space] ⇌ CO2 [cytosol]. CO2 transporter via diffusion, no gene assigned.
- CoA [extracellular space] → CoA [cytosol]. CoA transporter, no gene assigned.
- Ca2+ [extracellular space] + H+ [cytosol] → Ca2+ [cytosol] + H+ [extracellular space]. calcium transport in/out via proton antiporter (EC 2.A.19.-.-), no gene assigned.
- 7-8-Diaminononanoate [cytosol] + H+ [cytosol] → H+ [extracellular space] + 7-8-Diaminononanoate [extracellular space]. Transport of 7,8-diaminononanoate, extracellular, no gene assigned.
- S-Adenosyl-L-methionine [extracellular space] + H+ [extracellular space] → S-Adenosyl-L-methionine [cytosol] + H+ [cytosol]. S-adenosylmethionine permease SAM3, no gene assigned.
- H2O [cytosol] + ATP [cytosol] + Heme [extracellular space] → ADP [cytosol] + Phosphate [cytosol] + Heme [cytosol] + H+ [cytosol]. Heme transport via ABC system, no gene assigned.
- H+ [extracellular space] + Thiamin [extracellular space] → H+ [cytosol] + Thiamin [cytosol]. Thiamine transporter, no gene assigned.
- Zn2+ [extracellular space] + H+ [cytosol] + K+ [cytosol] → Zn2+ [cytosol] + H+ [extracellular space] + K+ [extracellular space]. ZN2t4, no gene assigned.
- Co2+ [extracellular space] → Co2+ [cytosol]. cobalt (Co+2) transport via diffusion (extracellular to periplasm), no gene assigned.
- H+ [extracellular space] + 8-Amino-7-oxononanoate [extracellular space] → H+ [cytosol] + 8-Amino-7-oxononanoate [cytosol]. Transport of 8-amino-7-oxononanoate, extracellular, no gene assigned.
- H+ [extracellular space] + Folate [extracellular space] → H+ [cytosol] + Folate [cytosol]. folate transport via proton simport, no gene assigned.
- 1,2-Diacyl-sn-glycerol dioctadecanoyl [extracellular space] → 1,2-Diacyl-sn-glycerol dioctadecanoyl [cytosol]. 1,2 diacylglycerol transport via flipping (periplasm to cytoplasm, n-C18:0), no gene assigned.
- H2O [cytosol] + ATP [cytosol] + GSH [extracellular space] → ADP [cytosol] + Phosphate [cytosol] + GSH [cytosol] + H+ [cytosol]. Reduced glutathione via ABC system (periplasm) (EC 7.4.2.i), no gene assigned.
- 2 H+ [cytosol] + Mg [extracellular space] → 2 H+ [extracellular space] + Mg [cytosol]. magnesium (Mg+2) transport in/out via proton antiport (periplasm), no gene assigned.
- H+ [cytosol] + fe3 [extracellular space] → H+ [extracellular space] + fe3 [cytosol]. TRANS-RXNBWI-115525, no gene assigned.
- Cu2+ [extracellular space] + H2O [cytosol] + ATP [cytosol] → Cu2+ [cytosol] + ADP [cytosol] + Phosphate [cytosol] + H+ [cytosol]. Copper transport via ABC system, encoded by WP_199408729.1 or WP_089572199.1 or WP_233502839.1.
- H2O [cytosol] + ATP [cytosol] + Cu2+ [cytosol] → ADP [cytosol] + Phosphate [cytosol] + Cu2+ [extracellular space] + H+ [cytosol]. Copper-transporting ATPase (EC 3.6.3.-, 3.6.3.4, 3.A.3.-.-), encoded by WP_199408729.1 or WP_089572199.1 or WP_233502839.1.
- Cl- [cytosol] ⇌ Cl- [extracellular space]. chloride (Cl-1) transport via diffusion (extracellular to periplasm), encoded by WP_089572851.1 or WP_089572851.1.
- H+ [cytosol] + 2 Cl- [extracellular space] → H+ [extracellular space] + 2 Cl- [cytosol]. Chloride/proton antiport, no gene assigned.
- cytochrome-aa-red [cytosol] + 0.5 O2 [cytosol] + 4 H+ [cytosol] → cytochrome-aa-ox [cytosol] + H2O [cytosol] + 2 H+ [extracellular space]. cytochrome-aa oxidase (2 protons translocated), no gene assigned.
- Menaquinol 8 [cytosol] + cytochrome-aa-ox [cytosol] → 2 H+ [extracellular space] + Menaquinone 8 [cytosol] + cytochrome-aa-red [cytosol]. cytochrome-aa reductase (menaquinol: 2 protons), no gene assigned.